glucosinolate biosynthesis from homomethionine in an organism or community that the file does not name
Subsystem of 374_genome (pavan-kumar-s/community_modelling), a genome-scale metabolic model of an organism or community that the file does not name. It holds 7 reactions and 4 genes.

1. L-Cysteine hydrogen-sulfide-lyase (deaminating; pyruvate-forming), EC 4.4.1.13, 4.4.1.6, 4.4.1.8
   H2O + L-Cysteine -> H+ + NH3 + Pyruvate + H2S  (cytosol)
   Genes: NODE_1_537906_536845 or NODE_2_208212_206974 or NODE_2_359248_357947 or NODE_3_63596_62379
   KEGG R00782; MetaNetX MNXR96994

2. L-Cystine L-Cysteine-lyase (deaminating), EC 4.4.1.13, 4.4.1.6, 4.4.1.8
   H2O + L-Cystine <-> NH3 + Pyruvate + Thiocysteine  (cytosol)
   Genes: NODE_1_537906_536845 or NODE_2_208212_206974 or NODE_2_359248_357947 or NODE_3_63596_62379
   KEGG R02408; MetaNetX MNXR96943

3. Cystathionine L-homocysteine-lyase (deaminating), EC 4.4.1.13, 4.4.1.6, 4.4.1.8
   H2O + Cystathionine -> NH3 + Pyruvate + Homocysteine  (cytosol)
   Genes: NODE_1_537906_536845 or NODE_2_208212_206974 or NODE_2_359248_357947 or NODE_3_63596_62379

4. Selenocystathionine L-homocysteine-lyase (deaminating), EC 4.4.1.13, 4.4.1.6, 4.4.1.8
   H2O + Selenocystathionine -> NH3 + Pyruvate + Selenohomocysteine  (cytosol)
   Genes: NODE_1_537906_536845 or NODE_2_208212_206974 or NODE_2_359248_357947 or NODE_3_63596_62379
   KEGG R04941; MetaNetX MNXR104316

5. S-Alkyl-L-cysteine alkylthiol-lyase (deaminating), EC 4.4.1.13, 4.4.1.6, 4.4.1.8
   H2O + H+ + S-Alkyl-L-cysteine -> NH3 + Pyruvate + Alkyl thiol  (cytosol)
   Genes: NODE_1_537906_536845 or NODE_2_208212_206974 or NODE_2_359248_357947 or NODE_3_63596_62379
   KEGG R02953; MetaNetX MNXR107849

6. RS-CH2-CH(NH3+)COO- thiol-lyase (deaminating), EC 4.4.1.13, 4.4.1.6, 4.4.1.8
   H2O + H+ + S-Aryl-L-cysteine -> NH3 + Pyruvate + RSH  (cytosol)
   Genes: NODE_1_537906_536845 or NODE_2_208212_206974 or NODE_2_359248_357947 or NODE_3_63596_62379
   KEGG R03528; MetaNetX MNXR108231

7. L-cystathionine L-homocysteine-lyase (deaminating; pyruvate-forming), EC 4.4.1.13, 4.4.1.6, 4.4.1.8
   H2O + (2R)-2-azaniumyl-4-{[(2R)-2-azaniumyl-2-carboxylatoethyl]sulfanyl}butanoate -> NH3 + Pyruvate + Homocysteine  (cytosol)
   Genes: NODE_1_537906_536845 or NODE_2_208212_206974 or NODE_2_359248_357947 or NODE_3_63596_62379